One subsystem of Rectum.out.p_ctg.gfa.seq.fa.len.circular.fa.121 (ParkinsonLab/ChickenGIT_modeling), a genome-scale metabolic model of an organism or community that the file does not name: 11 reactions and 1 gene.

reaction | equation | compartment | EC | gene rule | PMID
Adenosine:phosphate alpha-D-ribosyltransferase | Phosphate + Adenosine <-> Ribose 1-phosphate + Adenine | cytosol | 2.4.2.1 | Rectum_out_p_ctg_gfa_seq_fa_len_circular_777183_777887 | -
Deoxyadenosine:orthophosphate ribosyltransferase | Phosphate + Deoxyadenosine <-> Adenine + deoxyribose-1-phosphate | cytosol | 2.4.2.1 | Rectum_out_p_ctg_gfa_seq_fa_len_circular_777183_777887 | -
Deoxyguanosine:orthophosphate ribosyltransferase | Phosphate + Deoxyguanosine <-> Guanine + deoxyribose-1-phosphate | cytosol | 2.4.2.1 | Rectum_out_p_ctg_gfa_seq_fa_len_circular_777183_777887 | -
guanosine:phosphate alpha-D-ribosyltransferase | Phosphate + Guanosine <-> Ribose 1-phosphate + Guanine | cytosol | 2.4.2.1 | Rectum_out_p_ctg_gfa_seq_fa_len_circular_777183_777887 | -
inosine:phosphate alpha-D-ribosyltransferase | Phosphate + Inosine <-> Ribose 1-phosphate + HYXN | cytosol | 2.4.2.1 | Rectum_out_p_ctg_gfa_seq_fa_len_circular_777183_777887 | -
Deoxyinosine:orthophosphate ribosyltransferase | Phosphate + Deoxyinosine <-> HYXN + deoxyribose-1-phosphate | cytosol | 2.4.2.1 | Rectum_out_p_ctg_gfa_seq_fa_len_circular_777183_777887 | -
deoxyuridine:orthophosphate 2-deoxy-D-ribosyltransferase | Phosphate + Deoxyuridine <-> Uracil + deoxyribose-1-phosphate | cytosol | 2.4.2.1 | Rectum_out_p_ctg_gfa_seq_fa_len_circular_777183_777887 | -
purine-nucleoside:phosphate ribosyltransferase | Phosphate + Nebularine <-> Ribose 1-phosphate + Purine | cytosol | 2.4.2.1 | Rectum_out_p_ctg_gfa_seq_fa_len_circular_777183_777887 | -
N-Ribosylnicotinamide:orthophosphate ribosyltransferase | Phosphate + N-Ribosylnicotinamide -> H+ + Ribose 1-phosphate + Nicotinamide | cytosol | 2.4.2.1 | Rectum_out_p_ctg_gfa_seq_fa_len_circular_777183_777887 | -
Nicotinate D-ribonucleoside:orthophosphate ribosyltransferase | Phosphate + Nicotinate D-ribonucleoside -> H+ + Ribose 1-phosphate + Niacin | cytosol | 2.4.2.1 | Rectum_out_p_ctg_gfa_seq_fa_len_circular_777183_777887 | -
Xanthosine:orthophosphate ribosyltransferase | Phosphate + Xanthosine -> Ribose 1-phosphate + XAN | cytosol | 2.4.2.1 | Rectum_out_p_ctg_gfa_seq_fa_len_circular_777183_777887 | -

Subsystem: fluoroacetate and fluorothreonine biosynthesis